Valine, Leucine, and Isoleucine Metabolism in Escherichia coli str. K-12 substr. MG1655
Subsystem of fumarateaerobicNH4 (SBRG/MetPath), a genome-scale metabolic model of Escherichia coli str. K-12 substr. MG1655. It holds 16 reactions and 15 genes.

1. Dihydroxy-acid dehydratase (2,3-dihydroxy-3-methylbutanoate) (DHAD1), EC 4.2.1.9
   (R)-2,3-Dihydroxy-3-methylbutanoate => 3-Methyl-2-oxobutanoate + H2O  (cytosol)
   Genes: ilvD

2. 2-isopropylmalate synthase (IPPS), EC 2.3.3.13
   3-Methyl-2-oxobutanoate + Acetyl-CoA + H2O => 3-Carboxy-3-hydroxy-4-methylpentanoate + CoA + H+  (cytosol)
   Genes: leuA

3. 2-isopropylmalate hydratase (IPPMIb), EC 4.2.1.33
   2-Isopropylmaleate + H2O <=> 3-Carboxy-3-hydroxy-4-methylpentanoate  (cytosol)
   Genes: leuD and leuC

4. Valine transaminase (VALTA), EC 2.6.1.42, 2.6.1.6
   2-Oxoglutarate + L-Valine <=> 3-Methyl-2-oxobutanoate + L-Glutamate  (cytosol)
   Genes: ilvE

5. Valine-pyruvate aminotransferase (VPAMTr), EC 2.6.1.66
   3-Methyl-2-oxobutanoate + L-Alanine <=> Pyruvate + L-Valine  (cytosol)
   Genes: avtA

6. 2-aceto-2-hydroxybutanoate synthase (ACHBS), EC 2.2.1.6
   2-Oxobutanoate + H+ + Pyruvate => (S)-2-Aceto-2-hydroxybutanoate + CO2  (cytosol)
   Genes: (ilvN and ilvB) or (ilvI and ilvH)

7. Ketol-acid reductoisomerase (2-Acetolactate) (KARA2), EC 1.1.1.86
   (S)-2-Aceto-2-hydroxybutanoate + H+ + NADPH <=> (R)-2,3-Dihydroxy-3-methylpentanoate + NADP+  (cytosol)
   Genes: ilvC

8. Dihydroxy-acid dehydratase (2,3-dihydroxy-3-methylpentanoate) (DHAD2), EC 4.2.1.9
   (R)-2,3-Dihydroxy-3-methylpentanoate => (S)-3-Methyl-2-oxopentanoate + H2O  (cytosol)
   Genes: ilvD

9. Isoleucine transaminase (ILETA), EC 2.6.1.42
   2-Oxoglutarate + L-Isoleucine <=> (S)-3-Methyl-2-oxopentanoate + L-Glutamate  (cytosol)
   Genes: ilvE

10. Leucine transaminase (irreversible) (LEUTAi), EC 2.6.1.42, 2.6.1.6, 2.6.1.67
   4-Methyl-2-oxopentanoate + L-Glutamate => 2-Oxoglutarate + L-Leucine  (cytosol)
   Genes: ilvE or tyrB

11. Acetolactate synthase (ACLS), EC 2.2.1.6
   H+ + 2 Pyruvate => (S)-2-Acetolactate + CO2  (cytosol)
   Genes: (ilvN and ilvB) or (ilvI and ilvH)

12. Ketol-acid reductoisomerase (2,3-dihydroxy-3-methylbutanoate) (KARA1), EC 1.1.1.383, 1.1.1.86
   (R)-2,3-Dihydroxy-3-methylbutanoate + NADP+ <=> (S)-2-Acetolactate + H+ + NADPH  (cytosol)
   Genes: ilvC

13. 3-isopropylmalate dehydrogenase (IPMD), EC 1.1.1.85
   3-Carboxy-2-hydroxy-4-methylpentanoate + NAD+ => 3-Carboxy-4-methyl-2-oxopentanoate + H+ + NADH  (cytosol)
   Genes: leuB

14. 2-Oxo-4-methyl-3-carboxypentanoate decarboxylation (OMCDC), EC 1.1.1.85
   3-Carboxy-4-methyl-2-oxopentanoate + H+ => 4-Methyl-2-oxopentanoate + CO2  (cytosol)
   Genes: none (spontaneous)

15. 3-isopropylmalate dehydratase (IPPMIa), EC 4.2.1.33
   3-Carboxy-2-hydroxy-4-methylpentanoate <=> 2-Isopropylmaleate + H2O  (cytosol)
   Genes: leuD and leuC

16. L-threonine deaminase (THRD_L), EC 4.3.1.19
   L-Threonine => 2-Oxobutanoate + Ammonium  (cytosol)
   Genes: tdcB or ilvA

Genes: ilvN, ilvB, ilvI, ilvH, ilvD, ilvE, leuB, leuD, leuC, leuA, ilvC, tyrB, tdcB, ilvA, avtA